One subsystem of blankName (saracardoso/Metabolic_Models), a genome-scale metabolic model of Homo sapiens: 50 reactions and 9 genes.

reaction | equation | compartment | EC | gene rule | PMID
MAR03053 | 12,15,18,21-tetracosatetraenoyl-CoA + 11 CoA + 11 H2O + 11 NAD+ + 7 O2 -> 12 acetyl-CoA + 11 H+ + 7 H2O2 + 11 NADH | peroxisome | - | - | - Closed in the default model.
MAR03054 | (9Z,12Z,15Z,18Z,21Z)-tetracosapentaenoyl-CoA + 11 CoA + 11 H2O + 11 NAD+ + 6 O2 -> 12 acetyl-CoA + 11 H+ + 6 H2O2 + 11 NADH | peroxisome | - | - | - Closed in the default model.
MAR03055 | (9Z,12Z,15Z,18Z)-tetracosatetraenoyl-CoA + 11 CoA + 11 H2O + 11 NAD+ + 11 O2 -> 12 acetyl-CoA + 3 H+ + 11 H2O2 + 11 NADH | peroxisome | - | - | - Closed in the default model.
MAR03057 | hexacosanoyl-CoA + O2 -> (2E)-hexacosenoyl-CoA + H2O2 | peroxisome | 1.3.3.6 | ACOX3 or ACOX1 | 7876265, 17458872
MAR03058 | (2E)-hexacosenoyl-CoA + H2O -> 3-hydroxyhexacosanoyl-CoA | peroxisome | 4.2.1.17 | HADHA and EHHADH and ECI1 and ECI2 | 16385454, 8902629, 9089413
MAR03059 | 3-hydroxyhexacosanoyl-CoA + NAD+ -> 3-oxohexacosanoyl-CoA + H+ + NADH | peroxisome | 1.1.1.35, 1.1.1.211 | ACAA1 and EHHADH and HSD17B4 | 16385454, 8902629, 9089413
MAR03060 | 3-oxohexacosanoyl-CoA + CoA -> acetyl-CoA + tetracosanoyl-CoA | peroxisome | 2.3.1.16 | ACAA1 and MYO5B | 1679347
MAR03062 | O2 + tetracosanoyl-CoA -> (2E)-tetracosenoyl-CoA + H2O2 | peroxisome | 1.3.3.6 | ACOX3 or ACOX1 | -
MAR03063 | (2E)-tetracosenoyl-CoA + H2O -> 3-hydroxytetracosanoyl-CoA | peroxisome | 4.2.1.17 | HADHA and EHHADH and ECI1 and ECI2 | -
MAR03064 | 3-hydroxytetracosanoyl-CoA + NAD+ -> 3-oxotetracosanoyl-CoA + H+ + NADH | peroxisome | 1.1.1.35, 1.1.1.211 | ACAA1 and EHHADH and HSD17B4 | -
MAR03065 | 3-oxotetracosanoyl-CoA + CoA -> acetyl-CoA + docosanoyl-CoA | peroxisome | 2.3.1.16 | ACAA1 and MYO5B | -
MAR03066 | docosanoyl-CoA + O2 -> (2E)-docosenoyl-CoA + H2O2 | peroxisome | 1.3.3.6 | ACOX3 or ACOX1 | -
MAR03067 | (2E)-docosenoyl-CoA + H2O -> 3-hydroxydocosanoyl-CoA | peroxisome | 4.2.1.17 | HADHA and EHHADH and ECI1 and ECI2 | -
MAR03068 | 3-hydroxydocosanoyl-CoA + NAD+ -> 3-oxodocosanoyl-CoA + H+ + NADH | peroxisome | 1.1.1.35, 1.1.1.211 | ACAA1 and EHHADH and HSD17B4 | -
MAR03069 | 3-oxodocosanoyl-CoA + CoA -> acetyl-CoA + eicosanoyl-CoA | peroxisome | 2.3.1.16 | ACAA1 and MYO5B | -
MAR03070 | eicosanoyl-CoA + O2 -> (2E)-eicosenoyl-CoA + H2O2 | peroxisome | 1.3.3.6 | ACOX3 or ACOX1 | -
MAR03071 | (2E)-eicosenoyl-CoA + H2O -> 3-hydroxyeicosanoyl-CoA | peroxisome | 4.2.1.17 | HADHA and EHHADH and ECI1 and ECI2 | -
MAR03072 | 3-hydroxyeicosanoyl-CoA + NAD+ -> 3-oxoeicosanoyl-CoA + H+ + NADH | peroxisome | 1.1.1.35, 1.1.1.211 | ACAA1 and EHHADH and HSD17B4 | -
MAR03073 | 3-oxoeicosanoyl-CoA + CoA -> acetyl-CoA + stearoyl-CoA | peroxisome | 2.3.1.16 | ACAA1 and MYO5B | -
MAR03074 | O2 + stearoyl-CoA -> (2E)-octadecenoyl-CoA + H2O2 | peroxisome | 1.3.3.6 | ACOX3 or ACOX1 | -
MAR03075 | (2E)-octadecenoyl-CoA + H2O -> 3-hydroxyoctadecanoyl-CoA | peroxisome | 4.2.1.17 | HADHA and EHHADH and ECI1 and ECI2 | -
MAR03076 | 3-hydroxyoctadecanoyl-CoA + NAD+ -> 3-oxooctadecanoyl-CoA + H+ + NADH | peroxisome | 1.1.1.35, 1.1.1.211 | ACAA1 and EHHADH and HSD17B4 | -
MAR03077 | 3-oxooctadecanoyl-CoA + CoA -> acetyl-CoA + palmitoyl-CoA | peroxisome | 2.3.1.16 | ACAA1 and MYO5B | -
MAR03078 | O2 + palmitoyl-CoA -> (2E)-hexadecenoyl-CoA + H2O2 | peroxisome | 1.3.3.6 | ACOX3 or ACOX1 | 17603022, 6240978, 7876265
MAR03079 | (2E)-hexadecenoyl-CoA + H2O -> (S)-3-hydroxyhexadecanoyl-CoA | peroxisome | 4.2.1.17 | HADHA and EHHADH and ECI1 and ECI2 | 8012501, 8188243
MAR03080 | (S)-3-hydroxyhexadecanoyl-CoA + NAD+ -> 3-oxopalmitoyl-CoA + H+ + NADH | peroxisome | 1.1.1.35, 1.1.1.211 | ACAA1 and EHHADH and HSD17B4 | 10231530, 10329704, 1550553, 1651711, 7150615, 8188243, 8687463, 9553139
MAR03081 | 3-oxopalmitoyl-CoA + CoA -> acetyl-CoA + myristoyl-CoA | peroxisome | 2.3.1.16 | ACAA1 and MYO5B | 10706581, 1121274, 1679347, 3194209, 6378901, 8241273
MAR03082 | myristoyl-CoA + O2 -> (2E)-tetradecenoyl-CoA + H2O2 | peroxisome | 1.3.3.6 | ACOX3 or ACOX1 | 17603022, 6240978, 7876265
MAR03083 | (2E)-tetradecenoyl-CoA + H2O -> (S)-3-hydroxytetradecanoyl-CoA | peroxisome | 4.2.1.17 | HADHA and EHHADH and ECI1 and ECI2 | 8012501, 8188243
MAR03084 | (S)-3-hydroxytetradecanoyl-CoA + NAD+ -> 3-oxotetradecanoyl-CoA + H+ + NADH | peroxisome | 1.1.1.35, 1.1.1.211 | ACAA1 and EHHADH and HSD17B4 | 10231530, 10329704, 1550553, 1651711, 7150615, 8188243, 8687463, 9553139
MAR03085 | 3-oxotetradecanoyl-CoA + CoA -> acetyl-CoA + lauroyl-CoA | peroxisome | 2.3.1.16 | ACAA1 and MYO5B | 1121274, 1679347, 3194209, 6378901, 8241273
MAR03086 | lauroyl-CoA + O2 -> (2E)-dodecenoyl-CoA + H2O2 | peroxisome | 1.3.3.6 | ACOX3 or ACOX1 | 17603022, 6240978, 7876265 Closed in the default model.
MAR03087 | (2E)-dodecenoyl-CoA + H2O -> (S)-3-hydroxydodecanoyl-CoA | peroxisome | 4.2.1.17 | HADHA and EHHADH and ECI1 and ECI2 | 8012501, 8188243
MAR03088 | (S)-3-hydroxydodecanoyl-CoA + NAD+ -> 3-oxododecanoyl-CoA + H+ + NADH | peroxisome | 1.1.1.35, 1.1.1.211 | ACAA1 and EHHADH and HSD17B4 | 10231530, 10329704, 1550553, 1651711, 7150615, 8188243, 8687463, 9553139
MAR03089 | 3-oxododecanoyl-CoA + CoA -> acetyl-CoA + decanoyl-CoA | peroxisome | 2.3.1.16 | ACAA1 and MYO5B | 1121274, 1679347, 3194209, 6378901, 8241273
MAR03090 | decanoyl-CoA + O2 -> (2E)-decenoyl-CoA + H2O2 | peroxisome | 1.3.3.6 | ACOX3 or ACOX1 | 17603022, 6240978, 7876265 Closed in the default model.
MAR03091 | (2E)-decenoyl-CoA + H2O -> (S)-hydroxydecanoyl-CoA | peroxisome | 4.2.1.17 | HADHA and EHHADH and ECI1 and ECI2 | 8012501, 8188243
MAR03092 | (S)-hydroxydecanoyl-CoA + NAD+ -> 3-oxodecanoyl-CoA + H+ + NADH | peroxisome | 1.1.1.35, 1.1.1.211 | ACAA1 and EHHADH and HSD17B4 | 10231530, 10329704, 1550553, 1651711, 7150615, 8188243, 8687463, 9553139
MAR03093 | 3-oxodecanoyl-CoA + CoA -> acetyl-CoA + octanoyl-CoA | peroxisome | 2.3.1.16 | ACAA1 and MYO5B | 1121274, 1679347, 3194209, 6378901, 8241273
MAR03094 | O2 + octanoyl-CoA -> (2E)-octenoyl-CoA + H2O2 | peroxisome | 1.3.3.6 | ACOX3 or ACOX1 | 13295225, 3597357
MAR03095 | (2E)-octenoyl-CoA + H2O -> (S)-hydroxyoctanoyl-CoA | peroxisome | 4.2.1.17 | HADHA and EHHADH and ECI1 and ECI2 | 8012501, 8188243, 13295248
MAR03096 | (S)-hydroxyoctanoyl-CoA + NAD+ -> 3-oxooctanoyl-CoA + H+ + NADH | peroxisome | 1.1.1.35, 1.1.1.211 | ACAA1 and EHHADH and HSD17B4 | 10231530, 10329704, 1550553, 1651711, 7150615, 8188243, 8687463, 9553139, 8687463
MAR03097 | 3-oxooctanoyl-CoA + CoA -> acetyl-CoA + hexanoyl-CoA | peroxisome | 2.3.1.16 | ACAA1 and MYO5B | 1121274, 1679347, 3194209, 6378901, 8241273, 1550553
MAR03098 | hexanoyl-CoA + O2 -> (2E)-hexenoyl-CoA + H2O2 | peroxisome | 1.3.3.6 | ACOX3 or ACOX1 | 13295225, 3597357
MAR03099 | (2E)-hexenoyl-CoA + H2O -> (S)-hydroxyhexanoyl-CoA | peroxisome | 4.2.1.17 | HADHA and EHHADH and ECI1 and ECI2 | 8012501, 8188243
MAR03100 | (S)-hydroxyhexanoyl-CoA + NAD+ -> 3-oxohexanoyl-CoA + H+ + NADH | peroxisome | 1.1.1.35, 1.1.1.211 | ACAA1 and EHHADH and HSD17B4 | 10231530, 10329704, 1550553, 1651711, 7150615, 8188243, 8687463, 9553139, 8687463
MAR03101 | 3-oxohexanoyl-CoA + CoA -> acetyl-CoA + butyryl-CoA | peroxisome | 2.3.1.16 | ACAA1 and MYO5B | 10806397, 1121274, 1679347, 1735445, 1979337, 2048733, 3194209, 6378901, 8241273, 1550553
MAR03102 | butyryl-CoA + O2 -> crotonyl-CoA + H2O2 | peroxisome | 1.3.3.6 | ACOX3 or ACOX1 | 13295225, 3597357
MAR03103 | crotonyl-CoA + H2O -> (S)-3-hydroxybutyryl-CoA | peroxisome | 4.2.1.17 | HADHA and EHHADH and ECI1 and ECI2 | 1735445, 8012501, 8188243, 13295248
MAR03104 | (S)-3-hydroxybutyryl-CoA + NAD+ -> acetoacetyl-CoA + H+ + NADH | peroxisome | 1.1.1.35, 1.1.1.211 | ACAA1 and EHHADH and HSD17B4 | 10231530, 10329704, 1651711, 1735445, 6773478, 7150615, 8188243, 8687463, 9553139, 8687463, 10231530

Genes: ACOX3, ACOX1, HADHA, EHHADH, ECI1, ECI2, ACAA1, HSD17B4, MYO5B

Subsystem: Beta oxidation of even-chain fatty acids (peroxisomal)